Biosynthesis of secondary metabolites - Burkholderia diffusa (part 2 of 3)
KEGG pathway bdf01110
Organism: Burkholderia diffusa (Prokaryotes > Bacteria > Betaproteobacteria > Burkholderia)
Projected from a reference pathway through KEGG orthologs, so not all of it need apply to this organism.

[Trehalose biosynthesis, D-glucose-1P => trehalose (module M00565, partly present)]
2. ADP-glucose <=> Amylose. Reaction R02421. No gene is listed for this step.
3. Amylose <=> Starch (R02110, EC 2.4.1.18). Catalysed by 1,4-alpha-glucan branching enzyme: WI26_27585.
4. Starch <=> Maltodextrin. Starch + n H2O <=> (n+1) Maltodextrin (R11261, EC 3.2.1.68). Catalysed by isoamylase: WI26_27580.
5. Maltodextrin <=> 1-alpha-D-[(1->4)-alpha-D-Glucosyl](n-1)-alpha-D-glucopyranoside (R01824, EC 5.4.99.15). Catalysed by (1->4)-alpha-D-glucan 1-alpha-D-glucosylmutase: WI26_27565.
6. 1-alpha-D-[(1->4)-alpha-D-Glucosyl](n-1)-alpha-D-glucopyranoside <=> alpha,alpha-Trehalose. 1-alpha-D-[(1->4)-alpha-D-Glucosyl](n-1)-alpha-D-glucopyranoside + H2O <=> alpha,alpha-Trehalose + Maltodextrin (R11256, EC 3.2.1.141). Catalysed by maltooligosyltrehalose trehalohydrolase: WI26_27575.

[C10-C20 isoprenoid biosynthesis, bacteria (module M00364, partly present)]
1. Dimethylallyl diphosphate + Isopentenyl diphosphate <=> Geranyl diphosphate. Dimethylallyl diphosphate + Isopentenyl diphosphate <=> Diphosphate + Geranyl diphosphate (R01658, EC 2.5.1.1). Catalysed by farnesyl diphosphate synthase: WI26_18145.
2. Geranyl diphosphate + Isopentenyl diphosphate <=> trans,trans-Farnesyl diphosphate. Geranyl diphosphate + Isopentenyl diphosphate <=> Diphosphate + trans,trans-Farnesyl diphosphate (R02003, EC 2.5.1.10). Catalysed by farnesyl diphosphate synthase: WI26_18145.
3. trans,trans-Farnesyl diphosphate + Isopentenyl diphosphate <=> Geranylgeranyl diphosphate. Reaction R02061. No gene is listed for this step.

[Further reactions]
- trans,trans-Farnesyl diphosphate <=> Presqualene diphosphate. 2 trans,trans-Farnesyl diphosphate <=> Diphosphate + Presqualene diphosphate (R00702, EC 2.5.1.21). Catalysed by farnesyl-diphosphate farnesyltransferase: WI26_19980.
- Presqualene diphosphate <=> Squalene. Presqualene diphosphate + NADPH + H+ <=> Diphosphate + Squalene + NADP+ (R02872, EC 2.5.1.21). Catalysed by farnesyl-diphosphate farnesyltransferase: WI26_19980.
- 3-Oxo-OPC8-CoA <=> OPC6-CoA. OPC6-CoA + Acetyl-CoA <=> CoA + 3-Oxo-OPC8-CoA (R07891, EC 2.3.1.16). Catalysed by acetyl-CoA acyltransferase: WI26_13110.
- 3-Oxo-OPC6-CoA <=> OPC4-CoA. OPC4-CoA + Acetyl-CoA <=> CoA + 3-Oxo-OPC6-CoA (R07895, EC 2.3.1.16). Catalysed by acetyl-CoA acyltransferase: WI26_13110.
- 3-Oxo-OPC4-CoA <=> (+)-7-Isojasmonic acid CoA. (+)-7-Isojasmonic acid CoA + Acetyl-CoA <=> CoA + 3-Oxo-OPC4-CoA (R07899, EC 2.3.1.16). Catalysed by acetyl-CoA acyltransferase: WI26_13110.
- Geranylgeranyl diphosphate <=> Prephytoene diphosphate. 2 Geranylgeranyl diphosphate <=> Diphosphate + Prephytoene diphosphate (R02065, EC 2.5.1.32). Catalysed by 15-cis-phytoene synthase: WI26_09205.
- Prephytoene diphosphate <=> 15-cis-Phytoene. Prephytoene diphosphate <=> Diphosphate + 15-cis-Phytoene (R04218, EC 2.5.1.32). Catalysed by 15-cis-phytoene synthase: WI26_09205.
- Acetyl-CoA <=> Acetoacetyl-CoA. 2 Acetyl-CoA <=> CoA + Acetoacetyl-CoA (R00238, EC 2.3.1.16, 2.3.1.9). Catalysed by acetyl-CoA C-acetyltransferase: WI26_08460, WI26_09040, WI26_13375, WI26_21250, WI26_21280, WI26_26975, WI26_30120; acetyl-CoA acyltransferase: WI26_13110.
- trans-Anhydromevalonate 5-phosphate <=> Isopentenyl phosphate. trans-Anhydromevalonate 5-phosphate <=> Isopentenyl phosphate + CO2 (R12895, EC 4.1.1.126). Catalysed by flavin prenyltransferase: WI26_02060.
- 2-Phosphoglycolate <=> Glycolate. 2-Phosphoglycolate + H2O <=> Glycolate + Orthophosphate (R01334, EC 3.1.3.18). Catalysed by phosphoglycolate phosphatase: WI26_02200, WI26_05080, WI26_23505.
- Glycolate + Oxygen <=> Glyoxylate + Hydrogen peroxide (R00475, EC 1.1.3.15). Catalysed by glycolate dehydrogenase FAD-linked subunit: WI26_03150, WI26_26625; glycolate dehydrogenase FAD-binding subunit: glcE (WI26_03145), glcE (WI26_26630); glycolate dehydrogenase iron-sulfur subunit: glcF (WI26_03140), glcF (WI26_26635).
- Hydrogen peroxide <=> Oxygen. 2 Hydrogen peroxide <=> Oxygen + 2 H2O (R00009, EC 1.11.1.6). Catalysed by catalase: WI26_00075.
- Glyoxylate + L-Glutamate <=> 2-Oxoglutarate + Glycine. Glycine + 2-Oxoglutarate <=> Glyoxylate + L-Glutamate (R00372, EC 2.6.1.-). Catalysed by 2-aminoadipate transaminase: WI26_11405, WI26_16690.
- Glycine <=> L-Serine. 5,10-Methylenetetrahydrofolate + Glycine + H2O <=> Tetrahydrofolate + L-Serine (R00945, EC 2.1.2.1). Catalysed by glycine hydroxymethyltransferase: glyA (WI26_03515), glyA (WI26_16470), glyA (WI26_24470).
- Hydroxypyruvate <=> D-Glycerate. D-Glycerate + NAD+ <=> Hydroxypyruvate + NADH + H+ (R01388, EC 1.1.1.29, 1.1.1.81). Catalysed by glycerate dehydrogenase: WI26_08080; glyoxylate/hydroxypyruvate/2-ketogluconate reductase: WI26_05035, WI26_08230; glyoxylate/hydroxypyruvate reductase: WI26_14270, WI26_28875.
- Hydroxypyruvate <=> D-Glycerate. D-Glycerate + NADP+ <=> Hydroxypyruvate + NADPH + H+ (R01392, EC 1.1.1.79, 1.1.1.81). Catalysed by glyoxylate/hydroxypyruvate/2-ketogluconate reductase: WI26_05035, WI26_08230; glyoxylate/hydroxypyruvate reductase: WI26_14270, WI26_28875.
- Glycine <=> Ammonia. Glycine + Tetrahydrofolate + NAD+ <=> 5,10-Methylenetetrahydrofolate + Ammonia + CO2 + NADH + H+ (R01221, EC 1.4.1.27). Catalysed by glycine cleavage system P protein (glycine dehydrogenase): WI26_00720; dihydrolipoyl dehydrogenase: WI26_05720, WI26_06870, WI26_10195; glycine cleavage system T protein (aminomethyltransferase): WI26_00730; glycine cleavage system H protein: WI26_00725.
- Demethylmenaquinol <=> Menaquinol. Demethylmenaquinol + S-Adenosyl-L-methionine <=> Menaquinol + S-Adenosyl-L-homocysteine (R09736, EC 2.1.1.163). Catalysed by demethylmenaquinone methyltransferase / 2-methoxy-6-polyprenyl-1,4-benzoquinol methylase: WI26_13175.
- D-Fructose 6-phosphate <=> D-Mannose 6-phosphate. D-Mannose 6-phosphate <=> D-Fructose 6-phosphate (R00772, EC 5.3.1.8). Catalysed by mannose-1-phosphate guanylyltransferase / mannose-6-phosphate isomerase: cpsB (WI26_03945), cpsB (WI26_17885), WI26_19705.
- D-Mannose 6-phosphate <=> D-Mannose 1-phosphate (R01818, EC 5.4.2.8). Catalysed by phosphomannomutase / phosphoglucomutase: WI26_04000.
- D-Mannose 1-phosphate <=> GDP-mannose. GTP + D-Mannose 1-phosphate <=> Diphosphate + GDP-mannose (R00885, EC 2.7.7.13). Catalysed by mannose-1-phosphate guanylyltransferase / mannose-6-phosphate isomerase: cpsB, WI26_19705.
- L-Galactose <=> L-Galactono-1,4-lactone. L-Galactose + NAD+ <=> L-Galactono-1,4-lactone + NADH + H+ (R07675, EC 1.1.1.122). Catalysed by D-threo-aldose 1-dehydrogenase: WI26_30380.
- Uroporphyrinogen III <=> Precorrin 2. 2 S-Adenosyl-L-methionine + Uroporphyrinogen III <=> 2 S-Adenosyl-L-homocysteine + Precorrin 2 (R03194, EC 2.1.1.107). Catalysed by uroporphyrin-III C-methyltransferase: WI26_07895, WI26_11925, WI26_21555; uroporphyrinogen III methyltransferase / synthase: WI26_11675.
- Anthraniloyl-CoA <=> 2-Methylquinolin-4-ol. Anthraniloyl-CoA + 2 Malonyl-CoA <=> 2-Methylquinolin-4-ol + 3 CO2 + 3 CoA (R12049, EC 2.3.1.-). Catalysed by acyl carrier protein: WI26_05135, WI26_13310.
- Indoleglycerol phosphate <=> Indole. Indoleglycerol phosphate <=> Indole + D-Glyceraldehyde 3-phosphate (R02340, EC 4.2.1.20). Catalysed by tryptophan synthase alpha chain: WI26_18570; tryptophan synthase beta chain: WI26_18560.
- L-Methionine <=> S-Adenosyl-L-methionine. Orthophosphate + Diphosphate + S-Adenosyl-L-methionine <=> ATP + L-Methionine + H2O (R00177, EC 2.5.1.6). Catalysed by S-adenosylmethionine synthetase: WI26_14920.
- L-4-Hydroxyphenylglycine + L-Arginine + L-Serine <=> Nocardicin G. 5 ATP + 3 L-4-Hydroxyphenylglycine + L-Arginine + L-Serine + H2O <=> 5 AMP + 5 Diphosphate + Nocardicin G + L-4-Hydroxyphenylglycyl-L-arginine (R10880). Catalysed by MbtH protein: WI26_07780.
- Phosphoenolpyruvate <=> 3-Phosphonopyruvate (R00661, EC 5.4.2.9). Catalysed by phosphoenolpyruvate phosphomutase: WI26_19325.
- 3-Phosphonopyruvate <=> Phosphonoacetaldehyde. 3-Phosphonopyruvate <=> Phosphonoacetaldehyde + CO2 (R04053, EC 4.1.1.82). Catalysed by phosphonopyruvate decarboxylase: WI26_19320.
- L-Serine <=> O-Acetyl-L-serine. L-Serine + Acetyl-CoA <=> O-Acetyl-L-serine + CoA (R00586, EC 2.3.1.30). Catalysed by serine O-acetyltransferase: WI26_09945, WI26_15545.
- N6-Hydroxy-L-lysine <=> N6-Acetyl-N6-hydroxy-L-lysine. Acetyl-CoA + N6-Hydroxy-L-lysine <=> CoA + N6-Acetyl-N6-hydroxy-L-lysine (R03168, EC 2.3.1.102). Catalysed by acetyl CoA:N6-hydroxylysine acetyl transferase: WI26_07825, WI26_07845.
- Prephenate <=> L-Arogenate. Oxaloacetate + L-Arogenate <=> L-Aspartate + Prephenate (R01731, EC 2.6.1.57). Catalysed by aromatic-amino-acid transaminase: WI26_10345, WI26_10675, WI26_20330.
- L-Arogenate <=> L-Phenylalanine. L-Arogenate <=> L-Phenylalanine + H2O + CO2 (R00691, EC 4.2.1.51, 4.2.1.91). Catalysed by cyclohexadienyl dehydratase: WI26_00570; chorismate mutase / prephenate dehydratase: WI26_04710.
- 3-Dehydroshikimate <=> 3,4-Dihydroxybenzoate. 3-Dehydroshikimate <=> 3,4-Dihydroxybenzoate + H2O (R01627, EC 4.2.1.118). Catalysed by 3-dehydroshikimate dehydratase: WI26_25335.
- L-Glutamate + L-Cysteine => gamma-L-Glutamyl-L-cysteine. ATP + L-Glutamate + L-Cysteine <=> ADP + Orthophosphate + gamma-L-Glutamyl-L-cysteine (R00894, EC 6.3.2.2). Catalysed by glutamate---cysteine ligase: WI26_13825, WI26_15280.
- L-Histidine => Hercynine. L-Histidine + 3 S-Adenosyl-L-methionine + H+ <=> Hercynine + 3 S-Adenosyl-L-homocysteine (R01169, EC 2.1.1.44). Catalysed by L-histidine Nalpha-methyltransferase: WI26_00140.
- trans,trans-Farnesyl diphosphate <=> di-trans,poly-cis-Undecaprenyl diphosphate. trans,trans-Farnesyl diphosphate + 8 Isopentenyl diphosphate <=> di-trans,poly-cis-Undecaprenyl diphosphate + 8 Diphosphate (R06447, EC 2.5.1.31). Catalysed by undecaprenyl diphosphate synthase: WI26_09560.
- trans,trans-Farnesyl diphosphate <=> all-trans-Octaprenyl diphosphate. trans,trans-Farnesyl diphosphate + 5 Isopentenyl diphosphate <=> all-trans-Octaprenyl diphosphate + 5 Diphosphate (R09248, EC 2.5.1.90). Catalysed by octaprenyl-diphosphate synthase: WI26_02445.
- S-Farnesyl protein <=> Protein C-terminal S-farnesyl-L-cysteine. S-Farnesyl protein + H2O <=> Protein C-terminal S-farnesyl-L-cysteine + Peptide (R09845, EC 3.4.24.84). Catalysed by STE24 endopeptidase: WI26_04900.
- Acyl-carrier protein + Malonyl-CoA <=> Malonyl-[acyl-carrier protein]. Malonyl-CoA + Acyl-carrier protein <=> CoA + Malonyl-[acyl-carrier protein] (R01626, EC 2.3.1.39). Catalysed by [acyl-carrier-protein] S-malonyltransferase: WI26_05125, WI26_05845.
- Acetyl-CoA <=> Malonyl-CoA. ATP + Acetyl-CoA + HCO3- <=> ADP + Orthophosphate + Malonyl-CoA (R00742, EC 6.4.1.2). Catalysed by acetyl-CoA carboxylase, biotin carboxylase subunit: WI26_02555; acetyl-CoA carboxylase carboxyl transferase subunit alpha: WI26_09910; acetyl-CoA carboxylase carboxyl transferase subunit beta: WI26_18575; acetyl-CoA carboxylase biotin carboxyl carrier protein: WI26_02560.
- Acetaldehyde <=> Acetate. Acetaldehyde + NAD+ + H2O <=> Acetate + NADH + H+ (R00710, EC 1.2.1.3). Catalysed by aldehyde dehydrogenase (NAD+): WI26_08355, WI26_11655, WI26_16505, WI26_28810.
- Acetate <=> Acetyl-CoA. ATP + Acetate + CoA <=> AMP + Diphosphate + Acetyl-CoA (R00235, EC 6.2.1.1). Catalysed by acetyl-CoA synthetase: WI26_06045, WI26_10580, WI26_23850, WI26_28390, WI26_29530, WI26_30110.
- Propanoyl-CoA + Acetyl-CoA <=> 2-Methylacetoacetyl-CoA. Propanoyl-CoA + Acetyl-CoA <=> CoA + 2-Methylacetoacetyl-CoA (R00927, EC 2.3.1.16). Catalysed by acetyl-CoA acyltransferase: WI26_13110.
- cis-beta-D-Glucosyl-2-hydroxycinnamate <=> cis-2-Hydroxycinnamate. cis-beta-D-Glucosyl-2-hydroxycinnamate + H2O <=> cis-2-Hydroxycinnamate + D-Glucose (R04998, EC 3.2.1.21). Catalysed by beta-glucosidase: WI26_19645.
- Acetaldehyde <=> Acetate. Acetaldehyde + NADP+ + H2O <=> Acetate + NADPH + H+ (R00711, EC 1.2.1.-). Catalysed by aldehyde dehydrogenase: WI26_00680.
- Malonyl-CoA <=> Dodecanoyl-[acyl-carrier protein]. Malonyl-CoA + Acetyl-CoA <=> Dodecanoyl-[acyl-carrier protein] (R11671). Catalysed by 3-oxoacyl-[acyl-carrier protein] reductase: fabG (WI26_05130), WI26_06390, WI26_11125, fabG (WI26_11660), WI26_11975, WI26_13305, WI26_21260, WI26_23205; [acyl-carrier-protein] S-malonyltransferase: WI26_05125, WI26_05845.
- Pyruvate <=> Phosphoenolpyruvate. ATP + Pyruvate + H2O <=> AMP + Phosphoenolpyruvate + Orthophosphate (R00199, EC 2.7.9.2). Catalysed by pyruvate, water dikinase: WI26_09495, WI26_27945.
- Pyruvate <=> Phosphoenolpyruvate. ATP + Pyruvate <=> ADP + Phosphoenolpyruvate (R00200, EC 2.7.1.40). Catalysed by pyruvate kinase: WI26_12700.
- Pyruvate <=> Acetyl-CoA. Pyruvate + CoA + NAD+ <=> Acetyl-CoA + CO2 + NADH + H+ (R00209, EC 1.2.1.104). Catalysed by pyruvate dehydrogenase E1 component subunit alpha: WI26_28385; pyruvate dehydrogenase E1 component subunit beta: WI26_28380; pyruvate dehydrogenase E1 component: aceE (WI26_10205); dihydrolipoyl dehydrogenase: WI26_05720, WI26_06870, WI26_10195; pyruvate dehydrogenase E2 component (dihydrolipoyllysine-residue acetyltransferase): WI26_08705, WI26_10200, WI26_28375.
- Oxaloacetate <=> Phosphoenolpyruvate. GTP + Oxaloacetate <=> GDP + Phosphoenolpyruvate + CO2 (R00431, EC 4.1.1.32). Catalysed by phosphoenolpyruvate carboxykinase (GTP): WI26_20995.
- Oxaloacetate <=> Phosphoenolpyruvate. ITP + Oxaloacetate <=> IDP + Phosphoenolpyruvate + CO2 (R00726, EC 4.1.1.32). Catalysed by phosphoenolpyruvate carboxykinase (GTP): WI26_20995.
- 4-Coumarate <=> 4-Hydroxystyrene. 4-Coumarate <=> 4-Hydroxystyrene + CO2 (R02952, EC 4.1.1.102). Catalysed by flavin prenyltransferase: WI26_02060.
- Feruloyl-CoA <=> 4-Hydroxy-3-methoxyphenyl-beta-hydroxypropanoyl-CoA. Feruloyl-CoA + H2O <=> 4-Hydroxy-3-methoxyphenyl-beta-hydroxypropanoyl-CoA (R05772, EC 4.1.2.61). Catalysed by feruloyl-CoA hydratase/lyase: WI26_26525.
- 4-Hydroxy-3-methoxyphenyl-beta-hydroxypropanoyl-CoA <=> 4-Hydroxy-3-methoxy-benzaldehyde. 4-Hydroxy-3-methoxyphenyl-beta-hydroxypropanoyl-CoA <=> 4-Hydroxy-3-methoxy-benzaldehyde + Acetyl-CoA (R05773, EC 4.1.2.61). Catalysed by feruloyl-CoA hydratase/lyase: WI26_26525.
- Sinapyl alcohol <=> Syringyl lignin (R03919, EC 1.11.1.21). Catalysed by catalase-peroxidase: WI26_03115.
- L-Tyrosine <=> 3-(4-Hydroxyphenyl)pyruvate. L-Tyrosine + 2-Oxoglutarate <=> 3-(4-Hydroxyphenyl)pyruvate + L-Glutamate (R00734, EC 2.6.1.57, 2.6.1.9). Catalysed by histidinol-phosphate aminotransferase: WI26_01735, WI26_13535; aromatic-amino-acid transaminase: WI26_10345, WI26_10675, WI26_20330.
- Coniferyl alcohol <=> Guaiacyl lignin (R02596, EC 1.11.1.21). Catalysed by catalase-peroxidase: WI26_03115.
- 4-Coumaryl alcohol <=> p-Hydroxyphenyl lignin (R04007, EC 1.11.1.21). Catalysed by catalase-peroxidase: WI26_03115.
- Dimethylallyl diphosphate <=> tRNA containing 6-isopentenyladenosine. Dimethylallyl diphosphate + tRNA adenine <=> Diphosphate + tRNA containing 6-isopentenyladenosine (R01122, EC 2.5.1.75). Catalysed by tRNA dimethylallyltransferase: WI26_03295.
- Dimethylallyl diphosphate <=> 1-Hydroxy-2-methyl-2-butenyl 4-diphosphate. Dimethylallyl diphosphate + 2 Oxidized ferredoxin + H2O <=> 1-Hydroxy-2-methyl-2-butenyl 4-diphosphate + 2 Reduced ferredoxin + 2 H+ (R08210, EC 1.17.7.4). Catalysed by 4-hydroxy-3-methylbut-2-en-1-yl diphosphate reductase: ispH, WI26_26265.
- Menaquinone <=> Menaquinol. Menaquinone + H+ + NADH <=> Menaquinol + NAD+ (R02964, EC 1.6.5.2). Catalysed by NAD(P)H dehydrogenase (quinone): WI26_17620; NAD(P)H dehydrogenase (quinone): WI26_01145, WI26_06575, WI26_07050, WI26_29245, WI26_29740; NAD(P)H dehydrogenase (quinone): WI26_15905.
- Phylloquinol <=> Phylloquinone. Phylloquinone + NADH + H+ <=> Phylloquinol + NAD+ (R03816, EC 1.6.5.2). Catalysed by NAD(P)H dehydrogenase (quinone): WI26_17620; NAD(P)H dehydrogenase (quinone): WI26_01145, WI26_06575, WI26_07050, WI26_29245, WI26_29740; NAD(P)H dehydrogenase (quinone): WI26_15905.
- Diacetyl <=> (S)-Acetoin. Diacetyl + NADH + H+ <=> (S)-Acetoin + NAD+ (R09078, EC 1.1.1.304). Catalysed by meso-butanediol dehydrogenase / (S,S)-butanediol dehydrogenase / diacetyl reductase: WI26_21005, WI26_21180, WI26_23135.
- L-Valine <=> 3-Methyl-2-oxobutanoic acid. L-Valine + Pyruvate <=> 3-Methyl-2-oxobutanoic acid + L-Alanine (R01215, EC 2.6.1.66). Catalysed by alanine-synthesizing transaminase: WI26_08790.
- 2-Oxoglutarate <=> Succinyl-CoA. 2-Oxoglutarate + CoA + NAD+ <=> Succinyl-CoA + CO2 + NADH + H+ (R08549, EC 1.2.1.105). Catalysed by 2-oxoglutarate dehydrogenase E1 component: sucA (WI26_06860); dihydrolipoyl dehydrogenase: WI26_05720, WI26_06870, WI26_10195; 2-oxoglutarate dehydrogenase E2 component (dihydrolipoamide succinyltransferase): WI26_06865.
- L-Glutamate <=> 2-Oxoglutarate. 2 L-Glutamate + NADP+ <=> L-Glutamine + 2-Oxoglutarate + NADPH + H+ (R00114, EC 1.4.1.13). Catalysed by glutamate synthase (NADPH) large chain: WI26_01630; glutamate synthase (NADPH) small chain: gltD (WI26_01635).
- L-Glutamate <=> L-Glutamyl 5-phosphate. ATP + L-Glutamate <=> ADP + L-Glutamyl 5-phosphate (R00239, EC 2.7.2.11). Catalysed by glutamate 5-kinase: WI26_02465.
- L-Glutamate <=> N-Acetyl-L-glutamate. Acetyl-CoA + L-Glutamate <=> CoA + N-Acetyl-L-glutamate (R00259, EC 2.3.1.1). Catalysed by amino-acid N-acetyltransferase: WI26_27560; glutamate N-acetyltransferase / amino-acid N-acetyltransferase: argJ (WI26_02390); amino-acid N-acetyltransferase: WI26_10300.
- N-Acetyl-L-glutamate <=> N-Acetyl-L-glutamate 5-phosphate. ATP + N-Acetyl-L-glutamate <=> ADP + N-Acetyl-L-glutamate 5-phosphate (R02649, EC 2.7.2.8). Catalysed by acetylglutamate kinase: WI26_14995.
- Uroporphyrinogen I <=> Coproporphyrinogen I. Uroporphyrinogen I <=> Coproporphyrinogen I + 4 CO2 (R04972, EC 4.1.1.37). Catalysed by uroporphyrinogen decarboxylase: WI26_00575.
- Protoporphyrin <=> Magnesium protoporphyrin. ATP + Protoporphyrin + Magnesium cation + H2O <=> ADP + Orthophosphate + Magnesium protoporphyrin + 2 H+ (R03877, EC 6.6.1.1). Catalysed by magnesium chelatase subunit I: WI26_07915.
- Heme <=> Heme O. Heme + H2O + trans,trans-Farnesyl diphosphate <=> Heme O + Diphosphate (R07411, EC 2.5.1.141). Catalysed by heme o synthase: WI26_13695.
- Heme O <=> Heme A. Heme O + H2O + 2 Acceptor <=> Heme A + 2 Reduced acceptor (R07412, EC 1.17.99.9). Catalysed by heme a synthase: WI26_13700.
- Heme <=> Biliverdin-IX-delta. Heme + 3 Reduced acceptor + 3 Oxygen <=> Biliverdin-IX-delta + CO + Fe2+ + 3 Acceptor + 3 H2O (R11816, EC 1.14.99.58). Catalysed by heme oxygenase (biliverdin-IX-beta and delta-forming): WI26_00990.
- 3-Phospho-D-glycerate <=> 3-Phospho-D-glyceroyl phosphate. ATP + 3-Phospho-D-glycerate <=> ADP + 3-Phospho-D-glyceroyl phosphate (R01512, EC 2.7.2.3). Catalysed by phosphoglycerate kinase: WI26_12705.
- 3-Phospho-D-glycerate <=> 3-Phosphonooxypyruvate. 3-Phospho-D-glycerate + NAD+ <=> 3-Phosphonooxypyruvate + NADH + H+ (R01513, EC 1.1.1.95). Catalysed by D-3-phosphoglycerate dehydrogenase / 2-oxoglutarate reductase: WI26_15180, WI26_21690.
- L-Serine <=> Pyruvate. L-Serine <=> Pyruvate + Ammonia (R00220, EC 4.3.1.17, 4.3.1.19). Catalysed by L-serine dehydratase: WI26_00710, WI26_24730; threonine dehydratase: WI26_09265, WI26_13195, eutB (WI26_29895); L-serine/L-threonine ammonia-lyase: WI26_05755.
- L-Serine <=> O-Phospho-L-serine. O-Phospho-L-serine + H2O <=> L-Serine + Orthophosphate (R00582, EC 3.1.3.3). Catalysed by phosphoserine phosphatase: WI26_08420.
- O-Phospho-L-serine <=> 3-Phosphonooxypyruvate. O-Phospho-L-serine + 2-Oxoglutarate <=> 3-Phosphonooxypyruvate + L-Glutamate (R04173, EC 2.6.1.52). Catalysed by phosphoserine aminotransferase: WI26_04705.
- L-Cystathionine <=> L-Homocysteine. L-Cystathionine + H2O <=> L-Homocysteine + Ammonia + Pyruvate (R01286, EC 4.4.1.13). Catalysed by cysteine-S-conjugate beta-lyase: WI26_08425, WI26_23545.
- L-Homocysteine <=> L-Methionine. 5-Methyltetrahydrofolate + L-Homocysteine <=> Tetrahydrofolate + L-Methionine (R00946, EC 2.1.1.13). Catalysed by 5-methyltetrahydrofolate--homocysteine methyltransferase: WI26_14070, WI26_14075.
- 2-(2'-Methylthio)ethylmalic acid <=> 3-(2'-Methylthio)ethylmalic acid (R08620, EC 4.2.1.170). Catalysed by 3-isopropylmalate/(R)-2-methylmalate dehydratase large subunit: WI26_18515.
- 2-Oxo-5-methylthiopentanoic acid <=> Homomethionine. 2-Oxo-5-methylthiopentanoic acid + L-Amino acid <=> Homomethionine + 2-Oxo acid (R08622, EC 2.6.1.-). Catalysed by branched-chain amino acid aminotransferase: WI26_12720.
- L-Homocysteine <=> L-Methionine. 5-Methyltetrahydropteroyltri-L-glutamate + L-Homocysteine <=> Tetrahydropteroyltri-L-glutamate + L-Methionine (R04405, EC 2.1.1.14). Catalysed by 5-methyltetrahydropteroyltriglutamate--homocysteine methyltransferase: WI26_25230.
- D-Glycerate <=> 2-Phospho-D-glycerate. D-Glycerate + ATP <=> 2-Phospho-D-glycerate + ADP (R08572, EC 2.7.1.165). Catalysed by glycerate 2-kinase: WI26_09155.
- 2-Phospho-D-glycerate <=> Phosphoenolpyruvate. 2-Phospho-D-glycerate <=> Phosphoenolpyruvate + H2O (R00658, EC 4.2.1.11). Catalysed by enolase 1/2/3: eno (WI26_10060).
- 2-Phospho-D-glycerate <=> 3-Phospho-D-glycerate (R01518, EC 5.4.2.11). Catalysed by 2,3-bisphosphoglycerate-dependent phosphoglycerate mutase: gpmA (WI26_13790); 2,3-bisphosphoglycerate-dependent phosphoglycerate mutase: WI26_02935.
- Ammonia <=> L-Glutamine. L-Glutamine + H2O <=> L-Glutamate + Ammonia (R00256, EC 3.5.1.2, 6.3.5.5). Catalysed by glutaminase: WI26_23770; carbamoyl-phosphate synthase large subunit: carB; carbamoyl-phosphate synthase small subunit: WI26_05915.
- L-Proline <=> (S)-1-Pyrroline-5-carboxylate. L-Proline + NAD+ <=> (S)-1-Pyrroline-5-carboxylate + NADH + H+ (R01248, EC 1.5.1.2). Catalysed by pyrroline-5-carboxylate reductase: WI26_03130.
- L-Proline <=> (S)-1-Pyrroline-5-carboxylate. L-Proline + NADP+ <=> (S)-1-Pyrroline-5-carboxylate + NADPH + H+ (R01251, EC 1.5.1.2). Catalysed by pyrroline-5-carboxylate reductase: WI26_03130.
- L-Proline <=> (S)-1-Pyrroline-5-carboxylate. L-Proline + Quinone <=> (S)-1-Pyrroline-5-carboxylate + Hydroquinone (R01253, EC 1.5.5.2). Catalysed by RHH-type transcriptional regulator, proline utilization regulon repressor / proline dehydrogenase / delta 1-pyrroline-5-carboxylate dehydrogenase: putA (WI26_00585).
- ATP + Glycerol <=> ADP + sn-Glycerol 3-phosphate (R00847, EC 2.7.1.30). Catalysed by glycerol kinase: glpK (WI26_12950).
- ATP + Glycerone <=> ADP + Glycerone phosphate (R01011, EC 2.7.1.29). Catalysed by triose/dihydroxyacetone kinase / FAD-AMP lyase (cyclizing): WI26_29845.
- Links 1-Acylglycerol and Glycerol. 1-Acylglycerol + H2O <=> Glycerol + Fatty acid (R01351, EC 3.1.1.23). Catalysed by acylglycerol lipase: WI26_04785.
- Links D-Glyceraldehyde and D-Glycerate. D-Glyceraldehyde + NAD+ + H2O <=> D-Glycerate + NADH + H+ (R01752, EC 1.2.1.3). Catalysed by aldehyde dehydrogenase (NAD+): WI26_08355, WI26_11655, WI26_16505, WI26_28810.
- Links Triacylglycerol and 1,2-Diacyl-sn-glycerol. Triacylglycerol + H2O <=> 1,2-Diacyl-sn-glycerol + Fatty acid (R02250, EC 3.1.1.3). Catalysed by triacylglycerol lipase: WI26_18320.
- CDP-diacylglycerol <=> Phosphatidylserine. CDP-diacylglycerol + L-Serine <=> CMP + Phosphatidylserine (R01800, EC 2.7.8.8). Catalysed by CDP-diacylglycerol---serine O-phosphatidyltransferase: WI26_10955.
- Phosphatidylserine <=> Phosphatidylethanolamine. Phosphatidylserine <=> Phosphatidylethanolamine + CO2 (R02055, EC 4.1.1.65). Catalysed by phosphatidylserine decarboxylase: WI26_10960, WI26_27495.
- Phosphatidate <=> CDP-diacylglycerol. CTP + Phosphatidate <=> Diphosphate + CDP-diacylglycerol (R01799, EC 2.7.7.41). Catalysed by phosphatidate cytidylyltransferase: WI26_06170, WI26_09555.
- Phosphatidate <=> 1-Acyl-sn-glycerol 3-phosphate. Phosphatidate + CoA <=> 1-Acyl-sn-glycerol 3-phosphate + Acyl-CoA (R02241, EC 2.3.1.51). Catalysed by 1-acyl-sn-glycerol-3-phosphate acyltransferase: WI26_03860, WI26_13035.
- Phosphatidylcholine <=> 1,2-Diacyl-sn-glycerol. Phosphatidylcholine + H2O <=> 1,2-Diacyl-sn-glycerol + Choline phosphate (R01312, EC 3.1.4.3). Catalysed by phospholipase C: WI26_05360, WI26_14255, WI26_15260, WI26_17045, WI26_20310, WI26_21220.
- 1,2-Diacyl-sn-glycerol <=> Phosphatidate. ATP + 1,2-Diacyl-sn-glycerol <=> ADP + Phosphatidate (R02240, EC 2.7.1.107). Catalysed by diacylglycerol kinase (ATP): WI26_11010.
- Phosphatidylethanolamine <=> 1,2-Diacyl-sn-glycerol. Phosphatidylethanolamine + H2O <=> 1,2-Diacyl-sn-glycerol + Ethanolamine phosphate (R02052, EC 3.1.4.3). Catalysed by phospholipase C: WI26_05360, WI26_14255, WI26_15260, WI26_17045, WI26_20310, WI26_21220.
- Phosphatidylethanolamine <=> Phosphatidyl-N-methylethanolamine. S-Adenosyl-L-methionine + Phosphatidylethanolamine <=> S-Adenosyl-L-homocysteine + Phosphatidyl-N-methylethanolamine (R02056, EC 2.1.1.17). Catalysed by phosphatidylethanolamine/phosphatidyl-N-methylethanolamine N-methyltransferase: WI26_16235.
- Phosphatidyl-N-methylethanolamine <=> Phosphatidyl-N-dimethylethanolamine. S-Adenosyl-L-methionine + Phosphatidyl-N-methylethanolamine <=> S-Adenosyl-L-homocysteine + Phosphatidyl-N-dimethylethanolamine (R03424, EC 2.1.1.71). Catalysed by phosphatidylethanolamine/phosphatidyl-N-methylethanolamine N-methyltransferase: WI26_16235.
- Phosphatidyl-N-dimethylethanolamine <=> Phosphatidylcholine. S-Adenosyl-L-methionine + Phosphatidyl-N-dimethylethanolamine <=> S-Adenosyl-L-homocysteine + Phosphatidylcholine (R01320, EC 2.1.1.71). Catalysed by phosphatidylethanolamine/phosphatidyl-N-methylethanolamine N-methyltransferase: WI26_16235.
- ADP <=> ATP. ATP + NDP <=> ADP + Nucleoside triphosphate (R00331, EC 2.7.4.6). Catalysed by nucleoside-diphosphate kinase: WI26_08585.
- L-Glutamate 5-semialdehyde <=> L-Glutamyl 5-phosphate. L-Glutamate 5-semialdehyde + Orthophosphate + NADP+ <=> L-Glutamyl 5-phosphate + NADPH + H+ (R03313, EC 1.2.1.41). Catalysed by glutamate-5-semialdehyde dehydrogenase: WI26_02790.
- N-Acetyl-L-glutamate 5-semialdehyde <=> N-Acetyl-L-glutamate 5-phosphate. N-Acetyl-L-glutamate 5-semialdehyde + Orthophosphate + NADP+ <=> N-Acetyl-L-glutamate 5-phosphate + NADPH + H+ (R03443, EC 1.2.1.38). Catalysed by N-acetyl-gamma-glutamyl-phosphate reductase: WI26_01140, WI26_15425.
- S-Adenosylmethioninamine + Putrescine <=> Spermidine. S-Adenosylmethioninamine + Putrescine <=> 5'-Methylthioadenosine + Spermidine (R01920, EC 2.5.1.16). Catalysed by spermidine synthase: WI26_02705, WI26_27825.
- L-Ornithine <=> L-Proline. L-Ornithine <=> L-Proline + Ammonia (R00671, EC 4.3.1.12). Catalysed by ornithine cyclodeaminase: WI26_16910.
